Pantothenate and CoA biosynthesis in Hungatella hathewayi DSM 13479
Subsystem of . (ModelSEED/MicrobiomeNotebooks), a genome-scale metabolic model of Hungatella hathewayi DSM 13479. It holds 13 reactions and 13 genes.
The model file names no subsystems; reactions are grouped by the subsystem or pathway that their identifiers have in BiGG, VMH, KEGG or MetaCyc, so a group may be only a fragment of its pathway.

- ATP + PAN -> ADP + H+ + 4-phosphopantothenate in the cytosol. ATP:pantothenate 4'-phosphotransferase (EC 2.7.1.33), encoded by AJJCMD_12775 or AJJCMD_31625.
- CTP + L-Cysteine + 4-phosphopantothenate -> PPi + CMP + 2 H+ + (R)-4'-Phosphopantothenoyl-L-cysteine in the cytosol. (R)-4'-Phosphopantothenate:L-cysteine ligase (EC 6.3.2.5), encoded by AJJCMD_12780.
- H+ + (R)-4'-Phosphopantothenoyl-L-cysteine -> CO2 + Phosphopantetheine in the cytosol. N-[(R)-4'-Phosphopantothenoyl]-L-cysteine carboxy-lyase (EC 4.1.1.36), encoded by AJJCMD_12780.
- ATP + Phosphopantetheine -> PPi + Dephospho-CoA in the cytosol. ATP:pantetheine-4'-phosphate adenylyltransferase (EC 2.7.7.3), encoded by AJJCMD_14630.
- ATP + Dephospho-CoA -> ADP + CoA + H+ in the cytosol. ATP:dephospho-CoA 3'-phosphotransferase (EC 2.7.1.24), encoded by AJJCMD_13960.
- ATP + L-Cysteine + 4-phosphopantothenate -> PPi + AMP + 2 H+ + (R)-4'-Phosphopantothenoyl-L-cysteine in the cytosol. (R)-4'-Phosphopantothenate:L-cysteine ligase (EC 6.3.2.5, 6.3.2.51), encoded by AJJCMD_12780.
- ATP + N-Pantothenoylcysteine -> ADP + H+ + (R)-4'-Phosphopantothenoyl-L-cysteine in the cytosol. ATP:pantothenate 4'-phosphotransferase (EC 2.7.1.33), encoded by AJJCMD_12775.
- NADP + Pantoate <-> NADPH + H+ + 2-Dehydropantoate in the cytosol. (R)-Pantoate:NADP+ 2-oxidoreductase (EC 1.1.1.169), encoded by AJJCMD_15960 or AJJCMD_15615 or AJJCMD_20880 or AJJCMD_22005.
- ATP + Pantetheine -> ADP + H+ + Phosphopantetheine in the cytosol. ATP:pantothenate 4'-phosphotransferase (EC 2.7.1.33, 2.7.1.34), encoded by AJJCMD_12775 or AJJCMD_31625.
- NADPH + H+ + ALCTT <-> NADP + 2,3-Dihydroxy-isovalerate in the cytosol. 2,3-Dihydroxy-3-methylbutanoate:NADP+ oxidoreductase (isomerizing) (EC 1.1.1.86), encoded by AJJCMD_15960 or AJJCMD_15960.
- 2,3-Dihydroxy-isovalerate -> H2O + 3-Methyl-2-oxobutanoate in the cytosol. 2,3-Dihydroxy-3-methylbutanoate hydro-lyase (EC 4.2.1.9), encoded by AJJCMD_16675 or AJJCMD_23175 or AJJCMD_26075 or AJJCMD_28145.
- H2O + 3-Methyl-2-oxobutanoate + 5-10-Methylenetetrahydrofolate -> Tetrahydrofolate + 2-Dehydropantoate in the cytosol. 5,10-Methylenetetrahydrofolate:3-methyl-2-oxobutanoate hydroxymethyltransferase (EC 2.1.2.11), no gene assigned.
- CoA + apo-ACP -> Adenosine 3-5-bisphosphate + ACP in the cytosol. CoA:apo-[acyl-carrier-protein] pantetheinephosphotransferase (EC 2.7.8.-, 2.7.8.7), no gene assigned.